Pathway: Biosynthesis of cofactors - Escherichia coli O17:K52:H18 UMN026 (ExPEC) (part 2 of 2)
KEGG pathway eum01240
Organism: Escherichia coli O17:K52:H18 UMN026 (ExPEC) (Prokaryotes > Bacteria > Enterobacteria > Escherichia)
The steps and any description are KEGG's general ones. This genome's genes are matched to them by orthology.

## Pyridoxal phosphate biosynthesis, erythrose-4P => pyridoxal-P (module M00124, complete in this genome)
3. 2-Oxo-3-hydroxy-4-phosphobutanoate <=> O-Phospho-4-hydroxy-L-threonine. O-Phospho-4-hydroxy-L-threonine + 2-Oxoglutarate <=> 2-Oxo-3-hydroxy-4-phosphobutanoate + L-Glutamate (R05085, EC 2.6.1.52). Catalysed by phosphoserine aminotransferase: serC (ECUMN_1100).
4. O-Phospho-4-hydroxy-L-threonine => 2-Amino-3-oxo-4-phosphonooxybutyrate. O-Phospho-4-hydroxy-L-threonine + NAD+ <=> 2-Amino-3-oxo-4-phosphonooxybutyrate + NADH + H+ (R05681, EC 1.1.1.262). Catalysed by 4-hydroxythreonine-4-phosphate dehydrogenase: pdxA (ECUMN_0054).
5. 2-Amino-3-oxo-4-phosphonooxybutyrate => 3-Amino-2-oxopropyl phosphate. 2-Amino-3-oxo-4-phosphonooxybutyrate <=> 3-Amino-2-oxopropyl phosphate + CO2 (R07406, EC 1.1.1.262). Catalysed by 4-hydroxythreonine-4-phosphate dehydrogenase: pdxA.
6. 3-Amino-2-oxopropyl phosphate => Pyridoxine phosphate. 3-Amino-2-oxopropyl phosphate + 1-Deoxy-D-xylulose 5-phosphate <=> Pyridoxine phosphate + Orthophosphate + 2 H2O (R05838, EC 2.6.99.2). Catalysed by pyridoxine 5-phosphate synthase: pdxJ (ECUMN_2885).
7. Pyridoxine phosphate => Pyridoxal phosphate. Pyridoxine phosphate + Oxygen <=> Hydrogen peroxide + Pyridoxal phosphate (R00278, EC 1.4.3.5). Catalysed by pyridoxamine 5'-phosphate oxidase: pdxH (ECUMN_1929).

## De novo pyrimidine biosynthesis, glutamine (+ PRPP) => UMP (module M00051, complete in this genome)
1. L-Glutamine => Carbamoyl phosphate. 2 ATP + L-Glutamine + HCO3- + H2O <=> 2 ADP + Orthophosphate + L-Glutamate + Carbamoyl phosphate (R00575, EC 6.3.5.5). Catalysed by carbamoyl-phosphate synthase large subunit: carB (ECUMN_0034); carbamoyl-phosphate synthase small subunit: carA (ECUMN_0033).
2. Carbamoyl phosphate => N-Carbamoyl-L-aspartate. Carbamoyl phosphate + L-Aspartate <=> Orthophosphate + N-Carbamoyl-L-aspartate (R01397, EC 2.1.3.2). Catalysed by aspartate carbamoyltransferase catalytic subunit: pyrB (ECUMN_4778); aspartate carbamoyltransferase regulatory subunit: pyrI (ECUMN_4777).
3. N-Carbamoyl-L-aspartate => (S)-Dihydroorotate. (S)-Dihydroorotate + H2O <=> N-Carbamoyl-L-aspartate (R01993, EC 3.5.2.3). Catalysed by dihydroorotase: pyrC (ECUMN_1236).
4. (S)-Dihydroorotate => Orotate. (S)-Dihydroorotate + Quinone <=> Orotate + Hydroquinone (R01868, EC 1.3.5.2). Catalysed by dihydroorotate dehydrogenase: pyrD (ECUMN_1134).
5. Orotate + 5-Phospho-alpha-D-ribose 1-diphosphate => Orotidine 5'-phosphate. Orotidine 5'-phosphate + Diphosphate <=> Orotate + 5-Phospho-alpha-D-ribose 1-diphosphate (R01870, EC 2.4.2.10). Catalysed by orotate phosphoribosyltransferase: pyrE (ECUMN_4157).
6. Orotidine 5'-phosphate => UMP. Orotidine 5'-phosphate <=> UMP + CO2 (R00965, EC 4.1.1.23). Catalysed by orotidine-5'-phosphate decarboxylase: pyrF (ECUMN_1584).

## Pyrimidine ribonucleotide biosynthesis, UMP => UDP/UTP,CDP/CTP (module M00052, complete in this genome)
1. UMP <=> UDP. ATP + UMP <=> ADP + UDP (R00158, EC 2.7.4.22). Catalysed by uridylate kinase: pyrH (ECUMN_0168).
2. UDP <=> UTP. ATP + UDP <=> ADP + UTP (R00156, EC 2.7.4.6). Catalysed by nucleoside-diphosphate kinase: ndk (ECUMN_2838).
3. UTP => CTP. ATP + UTP + Ammonia <=> ADP + Orthophosphate + CTP (R00571, EC 6.3.4.2). Catalysed by CTP synthase: pyrG (ECUMN_3111). Alternatively: ATP + UTP + L-Glutamine + H2O <=> ADP + Orthophosphate + CTP + L-Glutamate (R00573, EC 6.3.4.2). Catalysed by CTP synthase: pyrG.
4. CTP <=> CDP. ATP + CDP <=> ADP + CTP (R00570, EC 2.7.4.6). Catalysed by nucleoside-diphosphate kinase: ndk.

## Pantothenate biosynthesis, valine/L-aspartate => pantothenate (module M00119, complete in this genome)
1. L-Valine <=> 3-Methyl-2-oxobutanoic acid. L-Valine + 2-Oxoglutarate <=> 3-Methyl-2-oxobutanoic acid + L-Glutamate (R01214, EC 2.6.1.42). Catalysed by branched-chain amino acid aminotransferase: ilvE (ECUMN_4296).
2. 3-Methyl-2-oxobutanoic acid => 2-Dehydropantoate. 5,10-Methylenetetrahydrofolate + 3-Methyl-2-oxobutanoic acid + H2O <=> Tetrahydrofolate + 2-Dehydropantoate (R01226, EC 2.1.2.11). Catalysed by 3-methyl-2-oxobutanoate hydroxymethyltransferase: panB (ECUMN_0132).
3. 2-Dehydropantoate => (R)-Pantoate. (R)-Pantoate + NADP+ <=> 2-Dehydropantoate + NADPH + H+ (R02472, EC 1.1.1.169). Catalysed by 2-dehydropantoate 2-reductase: panE (ECUMN_0464).
4. New starting compound: L-Aspartate => beta-Alanine. L-Aspartate <=> beta-Alanine + CO2 (R00489, EC 4.1.1.11). Catalysed by aspartate 1-decarboxylase: panD (ECUMN_0129).
5. (R)-Pantoate + beta-Alanine => Pantothenate. ATP + (R)-Pantoate + beta-Alanine <=> AMP + Diphosphate + Pantothenate (R02473, EC 6.3.2.1). Catalysed by pantoate--beta-alanine ligase: panC (ECUMN_0131).

## Coenzyme A biosynthesis, pantothenate => CoA (module M00120, complete in this genome)
1. Pantothenate => D-4'-Phosphopantothenate. ATP + Pantothenate <=> ADP + D-4'-Phosphopantothenate (R03018, EC 2.7.1.33). Catalysed by type I pantothenate kinase: coaA (ECUMN_4500).
2. D-4'-Phosphopantothenate => (R)-4'-Phosphopantothenoyl-L-cysteine. CTP + D-4'-Phosphopantothenate + L-Cysteine <=> CMP + Diphosphate + (R)-4'-Phosphopantothenoyl-L-cysteine (R04231, EC 6.3.2.5). Catalysed by phosphopantothenoylcysteine decarboxylase / phosphopantothenate---cysteine ligase: dfp (ECUMN_4154).
3. (R)-4'-Phosphopantothenoyl-L-cysteine => Pantetheine 4'-phosphate. (R)-4'-Phosphopantothenoyl-L-cysteine <=> Pantetheine 4'-phosphate + CO2 (R03269, EC 4.1.1.36). Catalysed by phosphopantothenoylcysteine decarboxylase / phosphopantothenate---cysteine ligase: dfp.
4. Pantetheine 4'-phosphate => Dephospho-CoA. ATP + Pantetheine 4'-phosphate <=> Diphosphate + Dephospho-CoA (R03035, EC 2.7.7.3). Catalysed by pantetheine-phosphate adenylyltransferase: coaD (ECUMN_4148).
5. Dephospho-CoA => CoA. ATP + Dephospho-CoA <=> ADP + CoA (R00130, EC 2.7.1.24). Catalysed by dephospho-CoA kinase: coaE (ECUMN_0101).

## Biotin biosynthesis, pimeloyl-ACP/CoA => biotin (module M00123, complete in this genome)
1. Pimeloyl-[acyl-carrier protein] => 8-Amino-7-oxononanoate. Pimeloyl-[acyl-carrier protein] + L-Alanine <=> 8-Amino-7-oxononanoate + Acyl-carrier protein + CO2 (R10124, EC 2.3.1.47). Catalysed by 8-amino-7-oxononanoate synthase: bioF (ECUMN_0918), ECUMN_3461.
2. New starting compound: Pimeloyl-CoA => 8-Amino-7-oxononanoate. Pimeloyl-CoA + L-Alanine <=> 8-Amino-7-oxononanoate + CoA + CO2 (R03210, EC 2.3.1.47). Catalysed by 8-amino-7-oxononanoate synthase: bioF, ECUMN_3461.
3. 8-Amino-7-oxononanoate => 7,8-Diaminononanoate. S-Adenosyl-L-methionine + 8-Amino-7-oxononanoate <=> S-Adenosyl-4-methylthio-2-oxobutanoate + 7,8-Diaminononanoate (R03231, EC 2.6.1.62). Catalysed by adenosylmethionine---8-amino-7-oxononanoate aminotransferase: bioA (ECUMN_0916).
4. 7,8-Diaminononanoate => Dethiobiotin. ATP + 7,8-Diaminononanoate + CO2 <=> ADP + Orthophosphate + Dethiobiotin (R03182, EC 6.3.3.3). Catalysed by dethiobiotin synthetase: bioD (ECUMN_0920), ynfK (ECUMN_1878).
5. Dethiobiotin => Biotin. Dethiobiotin + Sulfur donor + 2 S-Adenosyl-L-methionine + 2 e- + 2 H+ <=> Biotin + 2 L-Methionine + 2 5'-Deoxyadenosine (R01078, EC 2.8.1.6). Catalysed by biotin synthase: bioB (ECUMN_0917).

## Molybdenum cofactor biosynthesis, GTP => molybdenum cofactor (module M00880, complete in this genome)
1. GTP => (8S)-3',8-Cyclo-7,8-dihydroguanosine 5'-triphosphate. GTP + S-Adenosyl-L-methionine + Reduced acceptor <=> (8S)-3',8-Cyclo-7,8-dihydroguanosine 5'-triphosphate + 5'-Deoxyadenosine + L-Methionine + Acceptor (R09394, EC 4.1.99.22). Catalysed by GTP 3',8-cyclase: moaA (ECUMN_0924).
2. (8S)-3',8-Cyclo-7,8-dihydroguanosine 5'-triphosphate => Precursor Z. (8S)-3',8-Cyclo-7,8-dihydroguanosine 5'-triphosphate + H2O <=> Precursor Z + Diphosphate (R11372, EC 4.6.1.17). Catalysed by cyclic pyranopterin monophosphate synthase: moaC (ECUMN_0926).
3. Precursor Z => Molybdopterin. Precursor Z + 2 Thiocarboxy-[sulfur-carrier protein] <=> Molybdopterin + 2 Sulfur-carrier protein (R09395, EC 2.8.1.12). Catalysed by molybdopterin synthase catalytic subunit: moaE (ECUMN_0928).
4. Molybdopterin => Adenylated molybdopterin. ATP + Molybdopterin <=> Diphosphate + Adenylated molybdopterin (R09726, EC 2.7.7.75). Catalysed by molybdopterin adenylyltransferase: moaB (ECUMN_0925); molybdopterin adenylyltransferase: mogA (ECUMN_0010).
5. Adenylated molybdopterin => Molybdoenzyme molybdenum cofactor. Adenylated molybdopterin + Molybdate <=> Molybdoenzyme molybdenum cofactor + AMP + H2O (R09735, EC 2.10.1.1). Catalysed by molybdopterin molybdotransferase: moeA (ECUMN_1015).

## Adenine ribonucleotide biosynthesis, IMP => ADP,ATP (module M00049, complete in this genome)
1. IMP => N6-(1,2-Dicarboxyethyl)-AMP. GTP + IMP + L-Aspartate <=> GDP + Orthophosphate + N6-(1,2-Dicarboxyethyl)-AMP (R01135, EC 6.3.4.4). Catalysed by adenylosuccinate synthase: purA (ECUMN_4710).
2. N6-(1,2-Dicarboxyethyl)-AMP => AMP. N6-(1,2-Dicarboxyethyl)-AMP <=> Fumarate + AMP (R01083, EC 4.3.2.2). Catalysed by adenylosuccinate lyase: purB (ECUMN_1375).
3. AMP => ADP. ATP + AMP <=> 2 ADP (R00127, EC 2.7.4.3). Catalysed by adenylate kinase: adk (ECUMN_0513).
4. ADP => ATP. ATP + NDP <=> ADP + Nucleoside triphosphate (R00331, EC 2.7.4.6). Catalysed by nucleoside-diphosphate kinase: ndk.

## Lipoic acid biosynthesis, plants and bacteria, octanoyl-ACP => dihydrolipoyl-E2/H (module M00881, complete in this genome)
1. Octanoyl-[acp] => [Lipoyl-carrier protein E2]-N6-octanoyl-L-lysine. Octanoyl-[acp] + Lipoyl-carrier protein E2 <=> [Lipoyl-carrier protein E2]-N6-octanoyl-L-lysine + Acyl-carrier protein (R12427, EC 2.3.1.181). Catalysed by lipoyl(octanoyl) transferase: lipB (ECUMN_0723).
2. [Lipoyl-carrier protein E2]-N6-octanoyl-L-lysine => Enzyme N6-(dihydrolipoyl)lysine. [Lipoyl-carrier protein E2]-N6-octanoyl-L-lysine + [Fe-S] cluster scaffold protein carrying a [4Fe-4S]2+ cluster + 2 S-Adenosyl-L-methionine + 2 Reduced [2Fe-2S] ferredoxin + 8 H+ <=> Enzyme N6-(dihydrolipoyl)lysine + [Fe-S] cluster scaffold protein + 2 Hydrogen sulfide + 4 Fe2+ + 2 L-Methionine + 2 5'-Deoxyadenosine + 2 Oxidized [2Fe-2S] ferredoxin (R12423, EC 2.8.1.8). Catalysed by lipoyl synthase: lipA (ECUMN_0720).
3. From the substrate of step 1: Octanoyl-[acp] => [Glycine cleavage system H]-N6-octanoyl-L-lysine. Octanoyl-[acp] + Glycine cleavage system H <=> [Glycine cleavage system H]-N6-octanoyl-L-lysine + Acyl-carrier protein (R12428, EC 2.3.1.181). Catalysed by lipoyl(octanoyl) transferase: lipB.
4. [Glycine cleavage system H]-N6-octanoyl-L-lysine => Dihydrolipoylprotein. [Glycine cleavage system H]-N6-octanoyl-L-lysine + [Fe-S] cluster scaffold protein carrying a [4Fe-4S]2+ cluster + 2 S-Adenosyl-L-methionine + 2 Reduced [2Fe-2S] ferredoxin + 8 H+ <=> Dihydrolipoylprotein + [Fe-S] cluster scaffold protein + 2 Hydrogen sulfide + 4 Fe2+ + 2 L-Methionine + 2 5'-Deoxyadenosine + 2 Oxidized [2Fe-2S] ferredoxin (R12424, EC 2.8.1.8). Catalysed by lipoyl synthase: lipA.

## Glutathione biosynthesis, glutamate => glutathione (module M00118, complete in this genome)
1. L-Glutamate => gamma-L-Glutamyl-L-cysteine. ATP + L-Glutamate + L-Cysteine <=> ADP + Orthophosphate + gamma-L-Glutamyl-L-cysteine (R00894, EC 6.3.2.2). Catalysed by glutamate---cysteine ligase: gshA (ECUMN_3013).
2. gamma-L-Glutamyl-L-cysteine => Glutathione. ATP + gamma-L-Glutamyl-L-cysteine + Glycine <=> ADP + Orthophosphate + Glutathione (R00497, EC 6.3.2.3). Catalysed by glutathione synthase: gshB (ECUMN_3299).

## Cobalamin biosynthesis, cobyrinate a,c-diamide => cobalamin (module M00122, partly present)
1. Cob(II)yrinate a,c diamide => Adenosyl cobyrinate a,c diamide. 2 ATP + 2 Cob(II)yrinate a,c diamide + [Reduced NADPH---hemoprotein reductase] <=> 2 Triphosphate + 2 Adenosyl cobyrinate a,c diamide + [Oxidized NADPH---hemoprotein reductase] (R12184, EC 2.5.1.17). Catalysed by cob(I)alamin adenosyltransferase: ECUMN_0809, btuR (ECUMN_1568).
2. Adenosyl cobyrinate a,c diamide => Adenosyl cobyrinate hexaamide. Reaction R05225. No gene is listed for this step.
3. Adenosyl cobyrinate hexaamide => Adenosyl cobinamide. Reaction R07302. No gene is listed for this step.
4. Adenosyl cobinamide => Adenosyl cobinamide phosphate. Adenosyl cobinamide + ATP <=> Adenosyl cobinamide phosphate + ADP (R05221, EC 2.7.1.156). Catalysed by adenosylcobinamide kinase / adenosylcobinamide-phosphate guanylyltransferase: cobU (ECUMN_2329). Alternatively: Adenosyl cobinamide + GTP <=> Adenosyl cobinamide phosphate + GDP (R06558, EC 2.7.1.156). Catalysed by adenosylcobinamide kinase / adenosylcobinamide-phosphate guanylyltransferase: cobU.
5. Adenosyl cobinamide phosphate => Adenosine-GDP-cobinamide. Adenosyl cobinamide phosphate + GTP <=> Adenosine-GDP-cobinamide + Diphosphate (R05222, EC 2.7.7.62). Catalysed by adenosylcobinamide kinase / adenosylcobinamide-phosphate guanylyltransferase: cobU.
6. New starting compound: Dimethylbenzimidazole => N1-(5-Phospho-alpha-D-ribosyl)-5,6-dimethylbenzimidazole. Nicotinate D-ribonucleotide + Dimethylbenzimidazole <=> Nicotinate + N1-(5-Phospho-alpha-D-ribosyl)-5,6-dimethylbenzimidazole + H+ (R04148, EC 2.4.2.21). Catalysed by nicotinate-nucleotide--dimethylbenzimidazole phosphoribosyltransferase: cobT (ECUMN_2327).
7. N1-(5-Phospho-alpha-D-ribosyl)-5,6-dimethylbenzimidazole => alpha-Ribazole. N1-(5-Phospho-alpha-D-ribosyl)-5,6-dimethylbenzimidazole + H2O <=> alpha-Ribazole + Orthophosphate (R04594, EC 3.1.3.73). Catalysed by alpha-ribazole phosphatase: phpB (ECUMN_0732).
8. Adenosine-GDP-cobinamide + alpha-Ribazole => Cobamide coenzyme. Cobamide coenzyme + GMP <=> Adenosine-GDP-cobinamide + alpha-Ribazole (R05223, EC 2.7.8.26). Catalysed by adenosylcobinamide-GDP ribazoletransferase: cobS (ECUMN_2328).

## NAD biosynthesis, aspartate => quinolinate => NAD (module M00115, partly present)
1. L-Aspartate => Iminoaspartate. Reaction R00481 or R07410 or R07407. No gene is listed for this step.
2. Iminoaspartate => Quinolinate. Quinolinate + 2 H2O + Orthophosphate <=> Iminoaspartate + Glycerone phosphate (R04292, EC 2.5.1.72). Catalysed by quinolinate synthase: nadA (ECUMN_0834).
3. Quinolinate => Nicotinate D-ribonucleotide. Nicotinate D-ribonucleotide + Diphosphate + CO2 <=> Quinolinate + 5-Phospho-alpha-D-ribose 1-diphosphate (R03348, EC 2.4.2.19). Catalysed by nicotinate-nucleotide pyrophosphorylase (carboxylating): nadC (ECUMN_0106).
4. Nicotinate D-ribonucleotide => Deamino-NAD+. ATP + Nicotinate D-ribonucleotide <=> Diphosphate + Deamino-NAD+ (R03005, EC 2.7.7.18). Catalysed by nicotinate-nucleotide adenylyltransferase: nadD (ECUMN_0733).
5. Deamino-NAD+ => NAD+. ATP + Deamino-NAD+ + Ammonia <=> AMP + Diphosphate + NAD+ (R00189, EC 6.3.1.5). Catalysed by NAD+ synthase: nadE (ECUMN_2029).

## C1-unit interconversion, prokaryotes (module M00140, partly present)
1. Tetrahydrofolate => 5,10-Methylenetetrahydrofolate. 5,10-Methylenetetrahydrofolate + Glycine + H2O <=> Tetrahydrofolate + L-Serine (R00945, EC 2.1.2.1). Catalysed by glycine hydroxymethyltransferase: glyA (ECUMN_2871).
2. 5,10-Methylenetetrahydrofolate <=> 5,10-Methenyltetrahydrofolate. 5,10-Methylenetetrahydrofolate + NADP+ <=> 5,10-Methenyltetrahydrofolate + NADPH (R01220, EC 1.5.1.5). Catalysed by methylenetetrahydrofolate dehydrogenase (NADP+) / methenyltetrahydrofolate cyclohydrolase: folD (ECUMN_0569).
3. 5,10-Methenyltetrahydrofolate <=> 10-Formyltetrahydrofolate. 5,10-Methenyltetrahydrofolate + H2O <=> 10-Formyltetrahydrofolate + H+ (R01655, EC 3.5.4.9). Catalysed by methylenetetrahydrofolate dehydrogenase (NADP+) / methenyltetrahydrofolate cyclohydrolase: folD.
4. 10-Formyltetrahydrofolate => Tetrahydrofolate. Reaction R00943. No gene is listed for this step.

## Further reactions
  Coproporphyrin III => Fe-coproporphyrin III. Fe-coproporphyrin III + 2 H+ <=> Coproporphyrin III + Fe2+ (R11329, EC 4.99.1.9). Catalysed by protoporphyrin/coproporphyrin ferrochelatase: hemH.
  D-Fructose 6-phosphate => D-Mannose 6-phosphate. D-Mannose 6-phosphate <=> D-Fructose 6-phosphate (R00772, EC 5.3.1.8). Catalysed by mannose-6-phosphate isomerase: manA (ECUMN_1902).
  D-Glucose 1-phosphate => UDP-glucose. UTP + D-Glucose 1-phosphate <=> Diphosphate + UDP-glucose (R00289, EC 2.7.7.9). Catalysed by UTP--glucose-1-phosphate uridylyltransferase: galU (ECUMN_1533), galF (ECUMN_2378).
  UDP-glucose => UDP-glucuronate. UDP-glucose + H2O + 2 NAD+ <=> UDP-glucuronate + 2 NADH + 2 H+ (R00286, EC 1.1.1.22). Catalysed by UDPglucose 6-dehydrogenase: ugd (ECUMN_2370).
  beta-D-Glucuronoside => D-Glucuronate. H2O + beta-D-Glucuronoside <=> D-Glucuronate + Alcohol (R01478, EC 3.2.1.31). Catalysed by beta-glucuronidase: uidA (ECUMN_1906).
  Thiamin monophosphate => Thiamine. Thiamin monophosphate + H2O <=> Thiamine + Orthophosphate (R02135, EC 3.1.3.1). Catalysed by alkaline phosphatase: phoA.
  8-Amino-7-(carboxyamino)nonanoate => Dethiobiotin. 8-Amino-7-(carboxyamino)nonanoate + ATP <=> Dethiobiotin + ADP + Orthophosphate (R12934, EC 6.3.3.3). Catalysed by dethiobiotin synthetase: bioD, ynfK.
  Chorismate => 4-Amino-4-deoxychorismate. Chorismate + L-Glutamine <=> 4-Amino-4-deoxychorismate + L-Glutamate (R01716, EC 2.6.1.85). Catalysed by para-aminobenzoate synthetase component II: pabA (ECUMN_3823); para-aminobenzoate synthetase component I: pabB (ECUMN_2104).
  4-Amino-4-deoxychorismate => 4-Aminobenzoate. 4-Amino-4-deoxychorismate <=> 4-Aminobenzoate + Pyruvate (R05553, EC 4.1.3.38). Catalysed by 4-amino-4-deoxychorismate lyase: pabC (ECUMN_1273).
  Phylloquinone => Phylloquinol. Phylloquinone + NADH + H+ <=> Phylloquinol + NAD+ (R03816, EC 1.6.5.2). Catalysed by NAD(P)H dehydrogenase (quinone): wrbA (ECUMN_1186); NAD(P)H dehydrogenase (quinone): ytfG (ECUMN_4748).
  Heme => Heme O. Heme + H2O + trans,trans-Farnesyl diphosphate <=> Heme O + Diphosphate (R07411, EC 2.5.1.141). Catalysed by heme o synthase: cyoE (ECUMN_0467).
  GTP => 7,8-Dihydroneopterin 3'-triphosphate. GTP + H2O <=> 7,8-Dihydroneopterin 3'-triphosphate + Formate (R00424, EC 3.5.4.16). Catalysed by GTP cyclohydrolase IA: folE.
  7,8-Dihydroneopterin 3'-triphosphate => 6-Pyruvoyltetrahydropterin. 7,8-Dihydroneopterin 3'-triphosphate <=> 6-Pyruvoyltetrahydropterin + Triphosphate (R04286, EC 4.2.3.12). Catalysed by 6-pyruvoyltetrahydropterin/6-carboxytetrahydropterin synthase: ygcM (ECUMN_3093).
  4-Methyl-5-(2-phosphooxyethyl)thiazole + 4-Amino-5-hydroxymethyl-2-methylpyrimidine diphosphate => Thiamin monophosphate. 4-Amino-5-hydroxymethyl-2-methylpyrimidine diphosphate + 4-Methyl-5-(2-phosphooxyethyl)thiazole <=> Diphosphate + Thiamin monophosphate (R03223, EC 2.5.1.3). Catalysed by thiamine-phosphate pyrophosphorylase: thiE.
  Menaquinone => Menaquinol. Menaquinone + H+ + NADH <=> Menaquinol + NAD+ (R02964, EC 1.6.5.2). Catalysed by NAD(P)H dehydrogenase (quinone): wrbA; NAD(P)H dehydrogenase (quinone): ytfG.
  NAD+ => NADP+. ATP + NAD+ <=> ADP + NADP+ (R00104, EC 2.7.1.23). Catalysed by NAD+ kinase: yfjB (ECUMN_2939).
  Dihydrofolate <=> Folate. Dihydrofolate + NAD+ <=> Folate + NADH + H+ (R02235, EC 1.5.1.3). Catalysed by dihydrofolate reductase: folA.
  Folate => Tetrahydrofolate. Tetrahydrofolate + 2 NAD+ <=> Folate + 2 NADH + 2 H+ (R00937, EC 1.5.1.3). Catalysed by dihydrofolate reductase: folA.
  Tetrahydrofolate <=> THF-L-glutamate. ATP + Tetrahydrofolate + L-Glutamate <=> ADP + Orthophosphate + THF-L-glutamate (R00942, EC 6.3.2.17). Catalysed by dihydrofolate synthase / folylpolyglutamate synthase: folC.
  Folate => Tetrahydrofolate. Tetrahydrofolate + 2 NADP+ <=> Folate + 2 NADPH + 2 H+ (R00940, EC 1.5.1.3). Catalysed by dihydrofolate reductase: folA.
  Dihydrofolate <=> Folate. Dihydrofolate + NADP+ <=> Folate + NADPH + H+ (R02236, EC 1.5.1.3). Catalysed by dihydrofolate reductase: folA.
  4-Amino-5-hydroxymethyl-2-methylpyrimidine => 4-Amino-2-methyl-5-(phosphooxymethyl)pyrimidine. ATP + 4-Amino-5-hydroxymethyl-2-methylpyrimidine <=> ADP + 4-Amino-2-methyl-5-(phosphooxymethyl)pyrimidine (R03471, EC 2.7.1.49). Catalysed by hydroxymethylpyrimidine/phosphomethylpyrimidine kinase: thiD.
  5-(2-Hydroxyethyl)-4-methylthiazole => 4-Methyl-5-(2-phosphooxyethyl)thiazole. ATP + 5-(2-Hydroxyethyl)-4-methylthiazole <=> ADP + 4-Methyl-5-(2-phosphooxyethyl)thiazole (R04448, EC 2.7.1.50). Catalysed by hydroxyethylthiazole kinase: thiM (ECUMN_2436).
  Enzyme N6-(dihydrolipoyl)lysine <=> Enzyme N6-(lipoyl)lysine. Enzyme N6-(dihydrolipoyl)lysine + NAD+ <=> Enzyme N6-(lipoyl)lysine + NADH + H+ (R07618, EC 1.8.1.4). Catalysed by dihydrolipoyl dehydrogenase: lpd (ECUMN_0113).
  Pyridoxal <=> Pyridoxal phosphate. ATP + Pyridoxal <=> ADP + Pyridoxal phosphate (R00174, EC 2.7.1.35). Catalysed by pyridoxine kinase: pdxY (ECUMN_1927), pdxK (ECUMN_2740).
  L-Methionine => S-Adenosyl-L-methionine. Orthophosphate + Diphosphate + S-Adenosyl-L-methionine <=> ATP + L-Methionine + H2O (R00177, EC 2.5.1.6). Catalysed by S-adenosylmethionine synthetase: metK (ECUMN_3294).
  Nicotinamide => Nicotinate. Nicotinamide + H2O <=> Nicotinate + Ammonia (R01268, EC 3.5.1.19). Catalysed by nicotinamidase/pyrazinamidase: pncA (ECUMN_2057).
  Nicotinate => Nicotinate D-ribonucleotide. Nicotinate D-ribonucleotide + Diphosphate + ADP + Orthophosphate <=> Nicotinate + 5-Phospho-alpha-D-ribose 1-diphosphate + ATP + H2O + H+ (R01724, EC 6.3.4.21). Catalysed by nicotinate phosphoribosyltransferase: pncB (ECUMN_1125).
  Cob(I)alamin => Cobamide coenzyme. ATP + Cob(I)alamin <=> Triphosphate + Cobamide coenzyme (R01492, EC 2.5.1.154, 2.5.1.17). Catalysed by ethanolamine utilization cobalamin adenosyltransferase: eutT (ECUMN_2771); cob(I)alamin adenosyltransferase: ECUMN_0809, btuR.
  Pyridoxine <=> Pyridoxine phosphate. ATP + Pyridoxine <=> ADP + Pyridoxine phosphate (R01909, EC 2.7.1.35). Catalysed by pyridoxine kinase: pdxY, pdxK.
  L-Cysteine => [Enzyme]-S-sulfanylcysteine. [Enzyme]-cysteine + L-Cysteine <=> [Enzyme]-S-sulfanylcysteine + L-Alanine (R07460, EC 2.8.1.7). Catalysed by cysteine desulfurase: iscS (ECUMN_2850).
  Octanoic acid => [Lipoyl-carrier protein E2]-N6-octanoyl-L-lysine. ATP + Octanoic acid + Lipoyl-carrier protein E2 <=> [Lipoyl-carrier protein E2]-N6-octanoyl-L-lysine + AMP + Diphosphate (R12429, EC 6.3.1.20). Catalysed by lipoate---protein ligase: lplA (ECUMN_5010).
  7,8-Dihydrobiopterin => Tetrahydrobiopterin. Tetrahydrobiopterin + NADP+ <=> 7,8-Dihydrobiopterin + NADPH + H+ (R11765, EC 1.5.1.3). Catalysed by dihydrofolate reductase: folA.
  THF-polyglutamate <=> THF-polyglutamate. ATP + THF-polyglutamate(n) + L-Glutamate <=> ADP + Orthophosphate + THF-polyglutamate(n+1) (R04241, EC 6.3.2.17). Catalysed by dihydrofolate synthase / folylpolyglutamate synthase: folC.

## Other genes on the map
  yhbT (ECUMN_3637): putative lipid carrier protein [K24843]

## Modules complete in this genome
  Riboflavin biosynthesis, plants and bacteria, GTP => riboflavin/FMN/FAD (M00125)
  Tetrahydrofolate biosynthesis, GTP => THF (M00126)
  Thiamine biosynthesis, prokaryotes, AIR (+ DXP/tyrosine) => TMP/TPP (M00127)
  Adenine ribonucleotide biosynthesis, IMP => ADP,ATP (M00049)
  De novo pyrimidine biosynthesis, glutamine (+ PRPP) => UMP (M00051)
  Pyrimidine ribonucleotide biosynthesis, UMP => UDP/UTP,CDP/CTP (M00052)
  Menaquinone biosynthesis, chorismate (+ polyprenyl-PP) => menaquinol (M00116)
  Ubiquinone biosynthesis, prokaryotes, chorismate (+ polyprenyl-PP) => ubiquinol (M00117)
  Glutathione biosynthesis, glutamate => glutathione (M00118)
  Pantothenate biosynthesis, valine/L-aspartate => pantothenate (M00119)
  Coenzyme A biosynthesis, pantothenate => CoA (M00120)
  Heme biosynthesis, plants and bacteria, glutamate => heme (M00121)
  Biotin biosynthesis, pimeloyl-ACP/CoA => biotin (M00123)
  Pyridoxal phosphate biosynthesis, erythrose-4P => pyridoxal-P (M00124)
  Pimeloyl-ACP biosynthesis, BioC-BioH pathway, malonyl-ACP => pimeloyl-ACP (M00572)
  Siroheme biosynthesis, glutamyl-tRNA => siroheme (M00846)
  Lipoic acid biosynthesis, plants and bacteria, octanoyl-ACP => dihydrolipoyl-E2/H (M00881)
  Molybdenum cofactor biosynthesis, GTP => molybdenum cofactor (M00880)
  Ubiquinone biosynthesis, O2-independent, prokaryotes, chorismate (+ polyprenyl-PP) => ubiquinol (M00989)
